One subsystem of akk_GCF_023516715.1 (Zhangjyfree/fast-mic-manuscript), a genome-scale metabolic model of an organism or community that the file does not name: 7 reactions and 1 gene.

- H2O + Acetamide => NH3 + Acetate in the cytosol. Acetamide amidohydrolase (EC 3.5.1.4), encoded by NZ_JAMGSI010000001_1_1072. KEGG R00321; MetaNetX MNXR95815.
- H2O + H+ + 2-Phenylacetamide => NH3 + PACT in the cytosol. 2-phenylacetamide amidohydrolase (EC 3.5.1.4), encoded by NZ_JAMGSI010000001_1_1072. KEGG R02540; MetaNetX MNXR95813.
- H2O + Indole-3-acetamide => NH3 + Indoleacetate in the cytosol. Indole-3-acetamide amidohydrolase (EC 3.5.1.4), encoded by NZ_JAMGSI010000001_1_1072. KEGG R03096; MetaNetX MNXR95814.
- H2O + 4-Guanidinobutanamide => NH3 + 4-Guanidinobutanoate in the cytosol. 4-Guanidinobutanamide amidohydrolase (EC 3.5.1.4), encoded by NZ_JAMGSI010000001_1_1072. KEGG R03180; MetaNetX MNXR95812.
- H2O + Acrylamide => NH3 + Acrylate in the cytosol. AMID5 (EC 3.5.1.4), encoded by NZ_JAMGSI010000001_1_1072. KEGG R05551; MetaNetX MNXR95816.
- H2O + Benzamide => NH3 + Benzoate in the cytosol. Acylamide aminohydrolase (EC 3.5.1.4), encoded by NZ_JAMGSI010000001_1_1072. KEGG R05590; MetaNetX MNXR109702.
- H2O + Monocarboxylic acid amide => NH3 + Carboxylic acid in the cytosol. Monocarboxylic acid amide amidohydrolase (EC 3.5.1.4), encoded by NZ_JAMGSI010000001_1_1072. KEGG R03909; MetaNetX MNXR108518.

Subsystem: indole-3-acetate biosynthesis III (bacteria)